One subsystem of Shigella flexneri 5 str. 8401_GCF_000013585.1.seed (wupeng1998/PEAR), a genome-scale metabolic model of Shigella flexneri 5 str. 8401: 9 reactions and 6 genes.
The model file names no subsystems; reactions are grouped by the subsystem or pathway that their identifiers have in BiGG, VMH, KEGG or MetaCyc, so a group may be only a fragment of its pathway.

reaction | equation | compartment | EC | gene rule | PMID
Octanoyl-CoA:oxygen 2-oxidoreductase | FAD + H+ + Octanoyl-CoA ⇌ FADH2 + (2E)-Octenoyl-CoA | cytosol | 1.3.3.6, 1.3.99.-, 1.3.99.13 | WP_000973117.1 | -
(S)-3-Hydroxybutanoyl-CoA:NAD+ oxidoreductase | NAD + (S)-3-Hydroxybutyryl-CoA ⇌ NADH + H+ + Acetoacetyl-CoA | cytosol | 1.1.1.211, 1.1.1.35 | WP_000965917.1 or WP_000425000.1 or WP_000965917.1 or WP_000425000.1 | -
Acetyl-CoA:acetyl-CoA C-acetyltransferase | 2 Acetyl-CoA ⇌ CoA + Acetoacetyl-CoA | cytosol | 2.3.1.9 | WP_000531927.1 or WP_000438720.1 or WP_000656022.1 | -
Decanoyl-CoA:(acceptor) 2,3-oxidoreductase | FAD + H+ + Decanoyl-CoA ⇌ FADH2 + (2E)-Decenoyl-CoA | cytosol | 1.3.3.6, 1.3.99.-, 1.3.99.13 | WP_000973117.1 | -
Tetradecanoyl-CoA:(acceptor) 2,3-oxidoreductase | FAD + H+ + Myristoyl-CoA ⇌ FADH2 + (2E)-Tetradecenoyl-CoA | cytosol | 1.3.3.6, 1.3.99.-, 1.3.99.13 | WP_000973117.1 | -
(S)-3-Hydroxybutanoyl-CoA 3-epimerase | (S)-3-Hydroxybutyryl-CoA ⇌ (R)-3-Hydroxybutanoyl-CoA | cytosol | 5.1.2.3 | WP_000965917.1 or WP_000425000.1 | -
Palmitoyl-CoA:oxygen 2-oxidoreductase | FAD + H+ + Palmitoyl-CoA ⇌ FADH2 + (2E)-Hexadecenoyl-CoA | cytosol | 1.3.3.6, 1.3.8.9, 1.3.99.- | WP_000973117.1 | -
Hexanoyl-CoA:(acceptor) 2,3-oxidoreductase | FAD + H+ + Hexanoyl-CoA ⇌ FADH2 + (2E)-Hexenoyl-CoA | cytosol | 1.3.3.6, 1.3.8.1, 1.3.99.- | WP_000973117.1 | -
(S)-3-Hydroxybutanoyl-CoA hydro-lyase | (S)-3-Hydroxybutyryl-CoA ⇌ H2O + Crotonyl-CoA | cytosol | 4.2.1.-, 4.2.1.17, 4.2.1.55 | WP_000965917.1 or WP_000425000.1 | -

Subsystem: Fatty Acid Degradation